Sulfur metabolism in Clostridiales bacterium UBA7273 / Firmicutes bacterium CAG:240 (metagenomic species pangenome msp_0106)
Subsystem of Gut microbiome atlas model msp_0106, a genome-scale metabolic model of Clostridiales bacterium UBA7273 / Firmicutes bacterium CAG:240 (metagenomic species pangenome msp_0106). It holds 3 reactions.
The model file names no subsystems; reactions are grouped by the subsystem or pathway that their identifiers have in BiGG, VMH, KEGG or MetaCyc, so a group may be only a fragment of its pathway.

- H2O + 3-phosphoadenylylsulfate -> Phosphate + H+ + APS in the cytosol. 3'-Phospho-5'-adenylyl sulfate 3'(2')-phosphohydrolase (EC 3.1.3.7), no gene assigned.
- H2O + O2 + S -> H+ + Sulfite in the cytosol. Sulfur:oxygen oxidoreductase (EC 1.13.11.18), no gene assigned.
- 3 NADPH + 4 H+ + Sulfite -> 3 H2O + 3 NADP + H2S in the cytosol. hydrogen-sulfide:NADP+ oxidoreductase (EC 1.8.1.2, 1.8.2.2), no gene assigned.